# Cardiolipin Biosynthesis CL(18:0/22:6(4Z,7Z,10Z,13Z,16Z,19Z)/20:5(5Z,8Z,11Z,14Z,17Z)/16:1(9Z)) (SMP0213753)

Organism: Homo sapiens
Category: Metabolite Pathway / Metabolic

## Description
Cardiolipin (CL) is an important component of the inner mitochondrial membrane where it constitutes about 20% of the total lipid composition. It is essential for the optimal function of numerous enzymes that are involved in mitochondrial energy metabolism (Wikipedia). Cardiolipin biosynthesis occurs mainly in the mitochondria, but there also exists an alternative synthesis route for CDP-diacylglycerol that takes place in the endoplasmic reticulum. This second route may supplement this pathway. All membrane-localized enzymes are coloured dark green in the image. First, dihydroxyacetone phosphate (or glycerone phosphate) from glycolysis is used by the cytosolic enzyme glycerol-3-phosphate dehydrogenase [NAD(+)] to synthesize sn-glycerol 3-phosphate. Second, the mitochondrial outer membrane enzyme glycerol-3-phosphate acyltransferase esterifies an acyl-group to the sn-1 position of sn-glycerol 3-phosphate to form 1-acyl-sn-glycerol 3-phosphate (lysophosphatidic acid or LPA). Third, the enzyme 1-acyl-sn-glycerol-3-phosphate acyltransferase converts LPA into phosphatidic acid (PA or 1,2-diacyl-sn-glycerol 3-phosphate) by esterifying an acyl-group to the sn-2 position of the glycerol backbone. PA is then transferred to the inner mitochondrial membrane to continue cardiolipin synthesis. Fourth, magnesium-dependent phosphatidate cytidylyltransferase catalyzes the conversion of PA into CDP-diacylglycerol. Fifth, CDP-diacylglycerol--glycerol-3-phosphate 3-phosphatidyltransferase synthesizes phosphatidylglycerophosphate (PGP). Sixth, phosphatidylglycerophosphatase and protein-tyrosine phosphatase dephosphorylates PGP to form phosphatidylglycerol (PG). Last, cardiolipin synthase catalyzes the synthesis of cardiolipin by transferring a phosphatidyl group from a second CDP-diacylglycerol to PG. It requires a divalent metal cation cofactor.

## Reactions among these elements
1. Dihydroxyacetone phosphate + NADH => Glycerol 3-phosphate + NAD; catalyst: Glycerol-3-phosphate dehydrogenase [NAD(+)], cytoplasmic (GPD1)
2. LysoPA(18:0/0:0) + Docosahexaenoyl-CoA => PA(18:0/22:6(4Z,7Z,10Z,13Z,16Z,19Z)) + Coenzyme A; catalyst: 1-Acyl-sn-glycerol-3-phosphate acyltransferase epsilon (AGPAT5)
3. Cytidine triphosphate + PA(18:0/22:6(4Z,7Z,10Z,13Z,16Z,19Z)) => Pyrophosphate + CDP-DG(18:0/22:6(4Z,7Z,10Z,13Z,16Z,19Z)); catalyst: Phosphatidate cytidylyltransferase 2 (CDS2)
4. CDP-DG(18:0/22:6(4Z,7Z,10Z,13Z,16Z,19Z)) + Glycerol 3-phosphate => PGP(18:0/22:6(4Z,7Z,10Z,13Z,16Z,19Z)) + Cytidine monophosphate; catalyst: CDP-diacylglycerol--glycerol-3-phosphate 3-phosphatidyltransferase, mitochondrial (PGS1)

## Proteins
Glycerol-3-phosphate dehydrogenase [NAD(+)], cytoplasmic (GPD1, P21695); 1-Acyl-sn-glycerol-3-phosphate acyltransferase epsilon (AGPAT5, Q9NUQ2); Phosphatidate cytidylyltransferase 2 (CDS2, O95674); CDP-diacylglycerol--glycerol-3-phosphate 3-phosphatidyltransferase, mitochondrial (PGS1, Q32NB8); Phosphatidylglycerophosphatase and protein-tyrosine phosphatase 1 (PTPMT1, Q8WUK0); Cardiolipin synthase (CRLS1, Q9UJA2); Glycerol-3-phosphate acyltransferase

## Genes in the diagram
GPAM

## Metabolites
CDP-DG(18:0/22:6(4Z,7Z,10Z,13Z,16Z,19Z)); Coenzyme A; Cytidine monophosphate; Cytidine triphosphate; Dihydroxyacetone phosphate; Docosahexaenoyl-CoA; Glycerol 3-phosphate; Heptadecanoyl-CoA; Hydrogen Ion; LysoPA(18:0/0:0); NAD; NADH; PA(18:0/22:6(4Z,7Z,10Z,13Z,16Z,19Z)); PG(16:0/16:0); PGP(18:0/22:6(4Z,7Z,10Z,13Z,16Z,19Z)); Phosphate; Pyrophosphate; Water

## References
PMID 16678169, PMID 21173190, PMID 22409430, PMID 18238778, PMID 16460752, PMID 24549054, PMID 7772607, PMID 14702039, PMID 17974005